Polyketide sugar unit biosynthesis in an organism or community that the file does not name
Subsystem of caujManual5a (davinsaviro/21soilGEMs), a genome-scale metabolic model of an organism or community that the file does not name. It holds 15 reactions and 20 genes.

1. dTTP:alpha-D-glucose-1-phosphate thymidylyltransferase (R02328), EC 2.7.7.24
   D-Glucose 1-phosphate + dTTP ⇌ Diphosphate + dTDP-glucose  (cytoplasm)
   Genes: Cau_ji_chr_4487 or Cau_ji_chr_1315
   Note: Included by getKEGGModelForOrganism (using HMMs)

2. dTDPglucose 4,6-hydro-lyase (R06513), EC 4.2.1.46
   dTDP-glucose ⇌ H2O + dTDP-4-oxo-6-deoxy-D-glucose  (cytoplasm)
   Genes: Cau_ji_chr_4486
   Note: Included by getKEGGModelForOrganism (using HMMs)

3. dTDP-4-amino-4,6-dideoxy-D-glucose:2-oxoglutarate aminotransferase (R02773), EC 2.6.1.33
   2-Oxoglutarate + dTDP-4-amino-4,6-dideoxy-D-glucose ⇌ L-Glutamate + dTDP-4-oxo-6-deoxy-D-glucose  (cytoplasm)
   Genes: Cau_ji_chr_1636 or Cau_ji_pla_0424 or Cau_ji_chr_0137
   Note: Included by getKEGGModelForOrganism (using HMMs)

4. dTDP-3-amino-3,6-dideoxy-alpha-D-glucopyranose:2-oxoglutarate aminotransferase (R06423), EC 2.6.1.89
   L-Glutamate + 3,6-Dideoxy-3-oxo-dTDP-D-glucose ⇌ 2-Oxoglutarate + dTDP-3-amino-3,6-dideoxy-D-glucose  (cytoplasm)
   Genes: Cau_ji_chr_4410 or Cau_ji_chr_4471
   Note: Included by getKEGGModelForOrganism (using HMMs)

5. dTDP-3-amino-3,4,6-trideoxy-D-glucose:2-oxoglutarate aminotransferase (R06426), EC 2.6.1.106
   L-Glutamate + dTDP-3-oxo-4,6-dideoxy-D-glucose ⇌ 2-Oxoglutarate + dTDP-3-amino-3,4,6-trideoxy-D-glucose  (cytoplasm)
   Genes: Cau_ji_chr_4471
   Note: Included by getKEGGModelForOrganism (using HMMs)

6. dTDP-3-amino-2,3,6-trideoxy-4-keto-D-glucose:2-oxoglutarate aminotransferase (R06631), EC 2.6.1.-
   L-Glutamate + dTDP-3,4-dioxo-2,6-dideoxy-D-glucose ⇌ 2-Oxoglutarate + dTDP-3-amino-2,3,6-trideoxy-4-keto-D-glucose  (cytoplasm)
   Genes: Cau_ji_chr_4471
   Note: Included by getKEGGModelForOrganism (using HMMs)

7. dTDP-4-amino-2,3,4,6-tetradeoxy-D-glucose:2-oxoglutarate aminotransferase (R08931), EC 2.6.1.110
   L-Glutamate + dTDP-4-oxo-2,3,6-trideoxy-D-glucose ⇌ 2-Oxoglutarate + dTDP-4-amino-2,3,4,6-tetradeoxy-D-glucose  (cytoplasm)
   Genes: Cau_ji_chr_0137 or Cau_ji_chr_4485
   Note: Included by getKEGGModelForOrganism (using HMMs)

8. dTDP-4-dehydro-6-deoxy-alpha-D-glucopyranose:dTDP-3-dehydro-6-deoxy-alpha-D-glucopyranose isomerase (R06424), EC 5.3.2.4
   dTDP-4-oxo-6-deoxy-D-glucose ⇌ 3,6-Dideoxy-3-oxo-dTDP-D-glucose  (cytoplasm)
   Genes: Cau_ji_chr_4410
   Note: Included by getKEGGModelForOrganism (using HMMs)

9. dTDP-4-dehydro-6-deoxy-alpha-D-glucose 3,5-epimerase; (R06514), EC 5.1.3.13
   dTDP-4-oxo-6-deoxy-D-glucose ⇌ dTDP-4-dehydro-beta-L-rhamnose  (cytoplasm)
   Genes: Cau_ji_chr_4493 or Cau_ji_chr_4500
   Note: Included by getKEGGModelForOrganism (using HMMs)

10. dTDP-beta-L-rhamnose:NADP+ 4-oxidoreductase; (R02777), EC 1.1.1.133
   NADP+ + dTDP-L-rhamnose ⇌ NADPH + H+ + dTDP-4-dehydro-beta-L-rhamnose  (cytoplasm)
   Genes: Cau_ji_chr_4493
   Note: Included by getKEGGModelForOrganism (using HMMs)

11. dTDP-glucose:NAD+ 6-oxidoreductase (R11471), EC 1.1.1.-
   H2O + 2 NAD+ + dTDP-glucose ⇌ 2 NADH + 2 H+ + dTDP-D-glucuronate  (cytoplasm)
   Genes: Cau_ji_pla_0505 or Cau_ji_chr_3364
   Note: Included by getKEGGModelForOrganism (using HMMs)

12. dTDP-4-oxo-2,6-dideoxy-D-glucose:NADP+ 3-oxidoreductase (R05526), EC 1.1.1.384
   NADPH + H+ + dTDP-3,4-dioxo-2,6-dideoxy-D-glucose ⇌ NADP+ + dTDP-4-oxo-2,6-dideoxy-D-glucose  (cytoplasm)
   Genes: Cau_ji_pla_0373 or Cau_ji_chr_0429
   Note: Included by getKEGGModelForOrganism (using HMMs)

13. dTDP-6-deoxy-beta-L-talose 4-epimerase (R10279), EC 5.1.3.25
   dTDP-6-deoxy-beta-L-talose ⇌ dTDP-L-rhamnose  (cytoplasm)
   Genes: Cau_ji_pla_0530 or Cau_ji_chr_4117
   Note: Included by getKEGGModelForOrganism (using HMMs)

14. dTDP-4-oxo-2,6-dideoxy-D-allose:NADP+ 3-oxidoreductase (R11051), EC 1.1.1.-
   NADPH + H+ + dTDP-3,4-dioxo-2,6-dideoxy-D-glucose ⇌ NADP+ + dTDP-4-oxo-2,6-dideoxy-D-allose  (cytoplasm)
   Genes: Cau_ji_chr_0226 or Cau_ji_chr_0974 or Cau_ji_chr_4552
   Note: Included by getKEGGModelForOrganism (using HMMs)

15. dTDP-4-oxo-2-deoxy-beta-L-xylose:NADP+ oxidoreductase (R11474), EC 1.1.1.-
   NADPH + H+ + dTDP-4-oxo-2-deoxy-alpha-D-pentos-2-ene ⇌ NADP+ + dTDP-4-oxo-2-deoxy-beta-L-xylose  (cytoplasm)
   Genes: Cau_ji_chr_0226 or Cau_ji_chr_0974 or Cau_ji_chr_4552
   Note: Included by getKEGGModelForOrganism (using HMMs)

Genes: Cau_ji_chr_4487, Cau_ji_chr_1315, Cau_ji_chr_1636, Cau_ji_pla_0424, Cau_ji_chr_0137, Cau_ji_chr_4493, Cau_ji_pla_0373, Cau_ji_chr_0429, Cau_ji_chr_4410, Cau_ji_chr_4471, Cau_ji_chr_4486, Cau_ji_chr_4500, Cau_ji_chr_4485, Cau_ji_pla_0530, Cau_ji_chr_4117, Cau_ji_chr_0226, Cau_ji_chr_0974, Cau_ji_chr_4552, Cau_ji_pla_0505, Cau_ji_chr_3364